1382923.3 (emmamglass/Bacterial_Pathogens_GENRE_Database): One carbon pool by folate
Organism: Helicobacter pylori oki154
5 reactions and 4 genes.
The model file names no subsystems; reactions are grouped by the subsystem or pathway that their identifiers have in BiGG, VMH, KEGG or MetaCyc, so a group may be only a fragment of its pathway.
The model names genes by KEGG entries, such as hpye:HPOKI154_05685. These are probably homologs, not this organism's own genes.

1. 10-Formyltetrahydrofolate:L-methionyl-tRNA N-formyltransferase (rxn30128_c), EC 2.1.2.9
   L-Methionyl-tRNA + 10-Formyltetrahydrofolate <=> N-Formylmethionyl-tRNA + H+ + Tetrahydrofolate  (cytosol)
   Genes: hpye:HPOKI154_05685 or exm:U719_10860

2. 5,6,7,8-Tetrahydrofolate:Nadp+ Oxidoreductase (rxn12649_c), EC 1.5.1.3
   Folate + 2 NADPH + 2 H+ <=> 2 NADP + Tetrahydrofolate  (cytosol)

3. 5-Formyltetrahydrofolate Cyclo-Ligase (rxn32228_c), EC 6.3.3.2
   ATP + 5-Formyltetrahydrofolate => 5-10-Methenyltetrahydrofolate + ADP + Phosphate  (cytosol)
   Genes: hpyh:HPOKI828_03855

4. Methenyltetrahydrofolate Cyclohydrolase (rxn35246_c), EC 3.5.4.9
   H+ + 10-Formyltetrahydrofolate <=> H2O + 5-10-Methenyltetrahydrofolate  (cytosol)
   Genes: hpye:HPOKI154_02960

5. Methylenetetrahydrofolate Dehydrogenase (Nadp+) (rxn32777_c), EC 1.5.1.5
   NADPH + 5-10-Methenyltetrahydrofolate <=> NADP + 5-10-Methylenetetrahydrofolate  (cytosol)
   Genes: hpye:HPOKI154_02960

Genes: hpye:HPOKI154_05685, exm:U719_10860, hpyh:HPOKI828_03855, hpye:HPOKI154_02960